Organism: Homo sapiens
Category: Metabolic

Description
A triglyceride (TG, triacylglycerol, TAG, or triacylglyceride) is an ester derived from glycerol and three fatty acids. Triglycerides are the main constituents of body fat in humans and other animals, as well as vegetable fat. They are also present in the blood to enable the bidirectional transference of adipose fat and blood glucose from the liver, and are a major component of human skin oils. (Wikipedia) De novo biosynthesis of triglycerides is also known as the phosphatidic acid pathway, and it is mainly associated with the liver and adipose tissue. All membrane-localized enzymes are coloured dark green in the image. First, dihydroxyacetone phosphate (or glycerone phosphate) from glycolysis is used by the cytosolic enzyme glycerol-3-phosphate dehydrogenase [NAD(+)] to synthesize sn-glycerol 3-phosphate. Second, the mitochondrial outer membrane enzyme glycerol-3-phosphate acyltransferase esterifies an acyl-group to the sn-1 position of sn-glycerol 3-phosphate to form 1-acyl-sn-glycerol 3-phosphate (lysophosphatidic acid or LPA). The next three steps are localized to the endoplasmic reticulum membrane. The enzyme 1-acyl-sn-glycerol-3-phosphate acyltransferase converts LPA into phosphatidic acid (1,2-diacyl-sn-glycerol 3-phosphate) by esterifying an acyl-group to the sn-2 position of the glycerol backbone. Next, magnesium-dependent phosphatidate phosphatase catalyzes the conversion of phosphatidic acid into diacylglycerol. Last, the enzyme diacylglycerol O-acyltransferase synthesizes triacylglycerol from diacylglycerol and a fatty acyl-CoA.

Proteins
Glycerol-3-phosphate acyltransferase 1, mitochondrial (GPAM, Q9HCL2); Glycerol-3-phosphate dehydrogenase [NAD(+)], cytoplasmic (GPD1, P21695); 1-acyl-sn-glycerol-3-phosphate acyltransferase alpha (AGPAT1, Q99943); Diacylglycerol O-acyltransferase 1 (DGAT1, O75907); Phosphatidate phosphatase LPIN1 (LPIN1, Q14693)

Metabolites
Anteisopentacosanoyl-CoA; Coenzyme A; DG(a-25:0/12:0/0:0); Dihydroxyacetone phosphate; Glycerol 3-phosphate; Hydrogen Ion; LPA(a-25:0/0:0); Lauroyl-CoA; NAD; NADH; PA(a-25:0/12:0); Phosphate; TG(a-25:0/12:0/14:0); Tetradecanoyl-CoA; Water

Reactions and transport
1. NADH + Dihydroxyacetone phosphate + Hydrogen Ion => NAD + Glycerol 3-phosphate; catalysed by Glycerol-3-phosphate dehydrogenase [NAD(+)], cytoplasmic (GPD1)
2. Anteisopentacosanoyl-CoA + Glycerol 3-phosphate => Coenzyme A + LPA(a-25:0/0:0); catalysed by Glycerol-3-phosphate acyltransferase 1, mitochondrial (GPAM)
3. LPA(a-25:0/0:0) + Lauroyl-CoA => Coenzyme A + PA(a-25:0/12:0); catalysed by 1-acyl-sn-glycerol-3-phosphate acyltransferase alpha (AGPAT1)
4. Water + PA(a-25:0/12:0) => Phosphate + DG(a-25:0/12:0/0:0); catalysed by Phosphatidate phosphatase LPIN1 (LPIN1)
5. Tetradecanoyl-CoA + DG(a-25:0/12:0/0:0) => Coenzyme A + TG(a-25:0/12:0/14:0); catalysed by Diacylglycerol O-acyltransferase 1 (DGAT1)

Linked pathways
Glycolysis via Dihydroxyacetone phosphate

References
PMID 18238778, PMID 21873652, PMID 16214399, PMID 8944226, PMID 24549054, PMID 7772607, PMID 14702039, PMID 17974005

Pathway: De Novo Triacylglycerol Biosynthesis TG(a-25:0/12:0/14:0) (SMP0038767, PW039671)